Pathway: Nucleotide metabolism - Methanococcus maripaludis S2
KEGG pathway mmp01232
Organism: Methanococcus maripaludis S2 (Prokaryotes > Archaea > Methanobacteriota > Methanococcus)
Projected from a reference pathway through KEGG orthologs, so not all of it need apply to this organism.
Class: Pathway map

Pyrimidine ribonucleotide biosynthesis, UMP => UDP/UTP,CDP/CTP (module M00052, complete in this genome)
(1) UMP <=> UDP. ATP + UMP <=> ADP + UDP (R00158, EC 2.7.4.22). Catalysed by uridylate kinase: pyrH (MMP0385).
(2) UDP <=> UTP. ATP + UDP <=> ADP + UTP (R00156, EC 2.7.4.6). Catalysed by nucleoside-diphosphate kinase: ndk (MMP0283).
(3) UTP => CTP. ATP + UTP + Ammonia <=> ADP + Orthophosphate + CTP (R00571, EC 6.3.4.2). Catalysed by CTP synthase: pyrG (MMP0893). Alternatively: ATP + UTP + L-Glutamine + H2O <=> ADP + Orthophosphate + CTP + L-Glutamate (R00573, EC 6.3.4.2). Catalysed by CTP synthase: pyrG.
(4) CTP <=> CDP. ATP + CDP <=> ADP + CTP (R00570, EC 2.7.4.6). Catalysed by nucleoside-diphosphate kinase: ndk.

Adenine ribonucleotide biosynthesis, IMP => ADP,ATP (module M00049, complete in this genome)
(1) IMP => N6-(1,2-Dicarboxyethyl)-AMP. GTP + IMP + L-Aspartate <=> GDP + Orthophosphate + N6-(1,2-Dicarboxyethyl)-AMP (R01135, EC 6.3.4.4). Catalysed by adenylosuccinate synthase: purA (MMP1432).
(2) N6-(1,2-Dicarboxyethyl)-AMP => AMP. N6-(1,2-Dicarboxyethyl)-AMP <=> Fumarate + AMP (R01083, EC 4.3.2.2). Catalysed by adenylosuccinate lyase: purB (MMP0971).
(3) AMP <=> ADP. ATP + AMP <=> 2 ADP (R00127, EC 2.7.4.3). Catalysed by adenylate kinase: adkA (MMP1031); adenylate kinase: MMP1534.
(4) ADP <=> ATP. ATP + NDP <=> ADP + Nucleoside triphosphate (R00331, EC 2.7.4.6). Catalysed by nucleoside-diphosphate kinase: ndk.

Pyrimidine deoxyribonucleotide biosynthesis, UDP => dTTP (module M00938, partly present)
(1) UDP <=> dUDP. Reaction R02018. No gene is listed for this step.
(2) dUDP <=> dUTP. ATP + dUDP <=> ADP + dUTP (R02331, EC 2.7.4.6). Catalysed by nucleoside-diphosphate kinase: ndk.
(3) dUTP => dUMP. dUTP + H2O <=> dUMP + Diphosphate (R02100, EC 3.6.1.23). Catalysed by dUTP diphosphatase: dut (MMP1075).
(4) dUMP => dTMP. dUMP + 5,10-Methylenetetrahydrofolate <=> Dihydrofolate + dTMP (R02101, EC 2.1.1.45). Catalysed by thymidylate synthase: thyA (MMP1379).
(5) dTMP => dTDP. ATP + dTMP <=> ADP + dTDP (R02094, EC 2.7.4.9). Catalysed by dTMP kinase: tmk (MMP1034).
(6) dTDP <=> dTTP. ATP + dTDP <=> ADP + dTTP (R02093, EC 2.7.4.6). Catalysed by nucleoside-diphosphate kinase: ndk.

Guanine ribonucleotide biosynthesis, IMP => GDP,GTP (module M00050, partly present)
(1) IMP => Xanthosine 5'-phosphate. IMP + NAD+ + H2O <=> Xanthosine 5'-phosphate + NADH + H+ (R01130, EC 1.1.1.205). Catalysed by IMP dehydrogenase: guaB (MMP0133).
(2) Xanthosine 5'-phosphate => GMP. ATP + Xanthosine 5'-phosphate + Ammonia <=> AMP + Diphosphate + GMP (R01230, EC 6.3.5.2). Catalysed by GMP synthase (glutamine-hydrolysing): guaA (MMP0894), guaA (MMP1445). Alternatively: ATP + Xanthosine 5'-phosphate + L-Glutamine + H2O <=> AMP + Diphosphate + GMP + L-Glutamate (R01231, EC 6.3.5.2). Catalysed by GMP synthase (glutamine-hydrolysing): guaA.
(3) GMP <=> GDP. Reaction R00332. No gene is listed for this step.
(4) GDP <=> GTP. ATP + GDP <=> ADP + GTP (R00330, EC 2.7.4.6). Catalysed by nucleoside-diphosphate kinase: ndk.

Deoxyribonucleotide biosynthesis, ADP/GDP/CDP/UDP => dATP/dGTP/dCTP/dUTP (module M00053, partly present)
(1) ADP => dADP. Reaction R02017. No gene is listed for this step.
(2) dADP <=> dATP. ATP + dADP <=> ADP + dATP (R01137, EC 2.7.4.6). Catalysed by nucleoside-diphosphate kinase: ndk.
(3) New starting compound: GDP => dGDP. Reaction R02019. No gene is listed for this step.
(4) dGDP <=> dGTP. ATP + dGDP <=> ADP + dGTP (R01857, EC 2.7.4.6). Catalysed by nucleoside-diphosphate kinase: ndk.
(5) New starting compound: CDP => dCDP. Reaction R02024. No gene is listed for this step.
(6) dCDP <=> dCTP. ATP + dCDP <=> ADP + dCTP (R02326, EC 2.7.4.6). Catalysed by nucleoside-diphosphate kinase: ndk.
(7) New starting compound: UDP <=> dUDP. Reaction R02018. No gene is listed for this step.
(8) dUDP <=> dUTP. Reaction R02331 (ndk), as in step 2 of module M00938.

Further reactions
IMP => Inosine. IMP + H2O <=> Inosine + Orthophosphate (R01126, EC 3.1.3.5). Catalysed by 5'/3'-nucleotidase: surE (MMP1051).
AMP => Adenosine. AMP + H2O <=> Adenosine + Orthophosphate (R00183, EC 3.1.3.5). Catalysed by 5'/3'-nucleotidase: surE.
GMP => Guanosine. GMP + H2O <=> Guanosine + Orthophosphate (R01227, EC 3.1.3.5). Catalysed by 5'/3'-nucleotidase: surE.
Adenine <=> AMP. AMP + Diphosphate <=> Adenine + 5-Phospho-alpha-D-ribose 1-diphosphate (R00190, EC 2.4.2.7). Catalysed by adenine phosphoribosyltransferase: hpt (MMP0145), apt (MMP0660).
AMP => Adenine. AMP + Orthophosphate <=> Adenine + D-Ribose 1,5-bisphosphate (R10836, EC 2.4.2.57). Catalysed by AMP phosphorylase: deoA (MMP0327).
dGMP => Deoxyguanosine. dGMP + H2O <=> Deoxyguanosine + Orthophosphate (R01968, EC 3.1.3.5). Catalysed by 5'/3'-nucleotidase: surE.
Cytosine => Uracil. Cytosine + H2O <=> Uracil + Ammonia (R00974, EC 3.5.4.1). Catalysed by cytosine/creatinine deaminase: MMP0869.
Uracil => UMP. UMP + Diphosphate <=> Uracil + 5-Phospho-alpha-D-ribose 1-diphosphate (R00966, EC 2.4.2.9). Catalysed by uracil phosphoribosyltransferase: MMP0680.
UMP => Uridine. UMP + H2O <=> Uridine + Orthophosphate (R00963, EC 3.1.3.5). Catalysed by 5'/3'-nucleotidase: surE.
UMP => Uracil. UMP + Orthophosphate <=> Uracil + D-Ribose 1,5-bisphosphate (R10838, EC 2.4.2.57). Catalysed by AMP phosphorylase: deoA.
CMP => Cytidine. CMP + H2O <=> Cytidine + Orthophosphate (R00511, EC 3.1.3.5). Catalysed by 5'/3'-nucleotidase: surE.
Cytidine => CMP. ATP + Cytidine <=> ADP + CMP (R00513, EC 2.7.1.213). Catalysed by nucleoside kinase: MMP0418.
CMP <=> CDP. ATP + CMP <=> ADP + CDP (R00512, EC 2.7.4.25). Catalysed by CMP/dCMP kinase: cmk (MMP0626).
CMP => Cytosine. CMP + Orthophosphate <=> Cytosine + D-Ribose 1,5-bisphosphate (R10837, EC 2.4.2.57). Catalysed by AMP phosphorylase: deoA.
dUMP => dUDP. ATP + dUMP <=> ADP + dUDP (R02098, EC 2.7.4.9). Catalysed by dTMP kinase: tmk.
dUMP => Deoxyuridine. dUMP + H2O <=> Deoxyuridine + Orthophosphate (R02102, EC 3.1.3.5). Catalysed by 5'/3'-nucleotidase: surE.
dCMP => Deoxycytidine. dCMP + H2O <=> Deoxycytidine + Orthophosphate (R01664, EC 3.1.3.5). Catalysed by 5'/3'-nucleotidase: surE.
dCMP <=> dCDP. ATP + dCMP <=> ADP + dCDP (R01665, EC 2.7.4.25). Catalysed by CMP/dCMP kinase: cmk.
dCTP => dUMP. dCTP + 2 H2O <=> dUMP + Diphosphate + Ammonia (R07307, EC 3.5.4.30). Catalysed by dCTP deaminase (dUMP-forming): dcd (MMP1426).
dTMP => Thymidine. dTMP + H2O <=> Thymidine + Orthophosphate (R01569, EC 3.1.3.5). Catalysed by 5'/3'-nucleotidase: surE.
Inosine <=> IMP. ATP + Inosine <=> ADP + IMP (R01131, EC 2.7.1.73). Catalysed by nucleoside kinase: MMP0418.
Xanthosine 5'-phosphate => Xanthosine. Xanthosine 5'-phosphate + H2O <=> Xanthosine + Orthophosphate (R02719, EC 3.1.3.5). Catalysed by 5'/3'-nucleotidase: surE.
ATP => dATP. ATP + Formate <=> dATP + CO2 + H2O (R11634, EC 1.1.98.6). Catalysed by ribonucleoside-triphosphate reductase (formate): nrdD (MMP0227).
GTP => dGTP. GTP + Formate <=> dGTP + CO2 + H2O (R11633, EC 1.1.98.6). Catalysed by ribonucleoside-triphosphate reductase (formate): nrdD.
UTP => dUTP. UTP + Formate <=> dUTP + CO2 + H2O (R11635, EC 1.1.98.6). Catalysed by ribonucleoside-triphosphate reductase (formate): nrdD.
CTP => dCTP. CTP + Formate <=> dCTP + CO2 + H2O (R11636, EC 1.1.98.6). Catalysed by ribonucleoside-triphosphate reductase (formate): nrdD.
Guanosine <=> GMP. ATP + Guanosine <=> ADP + GMP (R01228, EC 2.7.1.73). Catalysed by nucleoside kinase: MMP0418.
XTP => Xanthosine 5'-phosphate. XTP + H2O <=> Xanthosine 5'-phosphate + Diphosphate (R02720, EC 3.6.1.66). Catalysed by XTP/dITP diphosphohydrolase: MMP0214.
dIDP <=> dITP. ATP + dIDP <=> ADP + dITP (R03530, EC 2.7.4.6). Catalysed by nucleoside-diphosphate kinase: ndk.
dITP => 2'-Deoxyinosine 5'-phosphate. dITP + H2O <=> 2'-Deoxyinosine 5'-phosphate + Diphosphate (R03531, EC 3.6.1.66). Catalysed by XTP/dITP diphosphohydrolase: MMP0214.
2'-Deoxyinosine 5'-phosphate => Deoxyinosine. 2'-Deoxyinosine 5'-phosphate + H2O <=> Deoxyinosine + Orthophosphate (R12958, EC 3.1.3.5). Catalysed by 5'/3'-nucleotidase: surE.
XTP => XDP. XTP + H2O <=> XDP + Orthophosphate (R12589, EC 3.6.1.73). Catalysed by inosine/xanthosine triphosphatase: MMP0390.
ITP => IDP. ITP + H2O <=> IDP + Orthophosphate (R00719, EC 3.6.1.73). Catalysed by inosine/xanthosine triphosphatase: MMP0390.
IDP <=> ITP. ATP + IDP <=> ADP + ITP (R00722, EC 2.7.4.6). Catalysed by nucleoside-diphosphate kinase: ndk.
dAMP <=> dADP. ATP + dAMP <=> ADP + dADP (R01547, EC 2.7.4.3). Catalysed by adenylate kinase: adkA; adenylate kinase: MMP1534.
dAMP => Deoxyadenosine. dAMP + H2O <=> Deoxyadenosine + Orthophosphate (R02088, EC 3.1.3.5). Catalysed by 5'/3'-nucleotidase: surE.

Modules complete in this genome
Adenine ribonucleotide biosynthesis, IMP => ADP,ATP (M00049)
Pyrimidine ribonucleotide biosynthesis, UMP => UDP/UTP,CDP/CTP (M00052)
